Thiamine metabolism - Streptococcus thermophilus LMD-9
KEGG pathway ste00730
Organism: Streptococcus thermophilus LMD-9 (Prokaryotes > Bacteria > Bacilli > Streptococcus)
Derived from the reference map by orthology, which does not show that the pathway is active here.
Class: Metabolism > Metabolism of cofactors and vitamins

[Reactions]
- Adenylyl-[sulfur-carrier protein] => Thiocarboxy-[sulfur-carrier protein]. [Enzyme]-S-sulfanylcysteine + Adenylyl-[sulfur-carrier protein] + Reduced acceptor <=> AMP + Thiocarboxy-[sulfur-carrier protein] + [Enzyme]-cysteine + Acceptor (R07461, EC 2.8.1.4). Catalysed by tRNA uracil 4-sulfurtransferase: STER_0451.
- Thiamin monophosphate => Thiamine. Thiamin monophosphate + H2O <=> Thiamine + Orthophosphate (R02135, EC 3.1.3.100). Catalysed by ribosome biogenesis GTPase / thiamine phosphate phosphatase: STER_1770.
- Thiamine => Thiamin diphosphate. ATP + Thiamine <=> AMP + Thiamin diphosphate (R00619, EC 2.7.6.2). Catalysed by thiamine pyrophosphokinase: STER_1768.
- Thiamin diphosphate => Thiamin monophosphate. Thiamin diphosphate + H2O <=> Thiamin monophosphate + Orthophosphate (R00615, EC 3.6.1.-). Catalysed by ribosome biogenesis GTPase / thiamine phosphate phosphatase: STER_1770.
- Thiamin diphosphate => Thiamin triphosphate. Thiamin diphosphate + ADP <=> Thiamin triphosphate + AMP (R11319, EC 2.7.4.3). Catalysed by adenylate kinase: STER_1886.
- [Enzyme]-cysteine + L-Cysteine => [Enzyme]-S-sulfanylcysteine. [Enzyme]-cysteine + L-Cysteine <=> [Enzyme]-S-sulfanylcysteine + L-Alanine (R07460, EC 2.8.1.7). Catalysed by cysteine desulfurase: STER_0450, STER_1426.
